Organism: Homo sapiens
Category: Metabolic

Summary:
A triglyceride (TG, triacylglycerol, TAG, or triacylglyceride) is an ester derived from glycerol and three fatty acids. Triglycerides are the main constituents of body fat in humans and other animals, as well as vegetable fat. They are also present in the blood to enable the bidirectional transference of adipose fat and blood glucose from the liver, and are a major component of human skin oils. (Wikipedia) De novo biosynthesis of triglycerides is also known as the phosphatidic acid pathway, and it is mainly associated with the liver and adipose tissue. All membrane-localized enzymes are coloured dark green in the image. First, dihydroxyacetone phosphate (or glycerone phosphate) from glycolysis is used by the cytosolic enzyme glycerol-3-phosphate dehydrogenase [NAD(+)] to synthesize sn-glycerol 3-phosphate. Second, the mitochondrial outer membrane enzyme glycerol-3-phosphate acyltransferase esterifies an acyl-group to the sn-1 position of sn-glycerol 3-phosphate to form 1-acyl-sn-glycerol 3-phosphate (lysophosphatidic acid or LPA). The next three steps are localized to the endoplasmic reticulum membrane. The enzyme 1-acyl-sn-glycerol-3-phosphate acyltransferase converts LPA into phosphatidic acid (1,2-diacyl-sn-glycerol 3-phosphate) by esterifying an acyl-group to the sn-2 position of the glycerol backbone. Next, magnesium-dependent phosphatidate phosphatase catalyzes the conversion of phosphatidic acid into diacylglycerol. Last, the enzyme diacylglycerol O-acyltransferase synthesizes triacylglycerol from diacylglycerol and a fatty acyl-CoA.

Reactions and transport:
1. NADH + Dihydroxyacetone phosphate + Hydrogen Ion => NAD + Glycerol 3-phosphate; catalysed by Glycerol-3-phosphate dehydrogenase [NAD(+)], cytoplasmic (GPD1)
2. Docosanoyl-CoA + Glycerol 3-phosphate => Coenzyme A + LPA(22:0/0:0); catalysed by Glycerol-3-phosphate acyltransferase 1, mitochondrial (GPAM)
3. Docosanoyl-CoA + LPA(22:0/0:0) => Coenzyme A + PA(22:0/22:0); catalysed by 1-acyl-sn-glycerol-3-phosphate acyltransferase alpha (AGPAT1)
4. PA(22:0/22:0) + Water => DG(22:0/22:0/0:0) + Phosphate; catalysed by Phosphatidate phosphatase LPIN1 (LPIN1)
5. Pentadecanoyl-CoA + DG(22:0/22:0/0:0) => Coenzyme A + TG(22:0/22:0/15:0); catalysed by Diacylglycerol O-acyltransferase 1 (DGAT1)

Linked pathways:
Glycolysis via Dihydroxyacetone phosphate

Proteins:
Glycerol-3-phosphate acyltransferase 1, mitochondrial (GPAM, Q9HCL2); Glycerol-3-phosphate dehydrogenase [NAD(+)], cytoplasmic (GPD1, P21695); 1-acyl-sn-glycerol-3-phosphate acyltransferase alpha (AGPAT1, Q99943); Diacylglycerol O-acyltransferase 1 (DGAT1, O75907); Phosphatidate phosphatase LPIN1 (LPIN1, Q14693)

Metabolites:
Coenzyme A; DG(22:0/22:0/0:0); Dihydroxyacetone phosphate; Docosanoyl-CoA; Glycerol 3-phosphate; Hydrogen Ion; LPA(22:0/0:0); NAD; NADH; PA(22:0/22:0); Pentadecanoyl-CoA; Phosphate; TG(22:0/22:0/15:0); Water

References:
PMID 18238778, PMID 21873652, PMID 16214399, PMID 8944226, PMID 24549054, PMID 7772607, PMID 14702039, PMID 17974005

Pathway: De Novo Triacylglycerol Biosynthesis TG(22:0/22:0/15:0) (SMP0026520, PW027395)